Nucleotide salvage pathway in Bacillus cereus W
Subsystem of AGORA2 Bacillus cereus W, a genome-scale metabolic model of Bacillus cereus W, version 2.01. It holds 4 reactions and 5 genes.

reaction | equation | compartment | EC | gene rule | PMID
Adenine Phosphoribosyltransferase | Adenine + 5-Phospho-alpha-D-ribose 1-diphosphate -> AMP + Diphosphate | cytosol | 2.4.2.7, 2.4.2.8 | WP_000346214.1 or BCW_RS12595 | -
Guanine Phosphoribosyltransferase | Guanine + 5-Phospho-alpha-D-ribose 1-diphosphate -> GMP + Diphosphate | cytosol | 2.4.2.22, 2.4.2.7, 2.4.2.8 | BCW_RS23030 or BCW_RS05655 | -
Hypoxanthine Phosphoribosyltransferase (Hypoxanthine) | Hypoxanthine + 5-Phospho-alpha-D-ribose 1-diphosphate -> IMP + Diphosphate | cytosol | 2.4.2.8 | BCW_RS23030 or BCW_RS05655 | -
uracil phosphoribosyltransferase | 5-Phospho-alpha-D-ribose 1-diphosphate + uracil -> Diphosphate + UMP | cytosol | 2.4.2.9 | BCW_RS20085 and BCW_RS20085 | -

Genes: WP_000346214.1, BCW_RS12595, BCW_RS23030, BCW_RS05655, BCW_RS20085